Flavonoid biosynthesis in Cupriavidus necator (strain ATCC 43291 / DSM 13513 / N-1)
Subsystem of Path2Models BMID000000140972, a genome-scale metabolic model of Cupriavidus necator (strain ATCC 43291 / DSM 13513 / N-1). It holds 3 reactions and 1 gene.
The model assigns no subsystems; reactions are grouped by the KEGG pathway of their KEGG reaction, so a group may be only a fragment of its pathway. Arrows are two-way because the pipeline did not curate directions.

1. leucodelphinidin:NADP+ 4-oxidoreductase, EC 1.1.1.219
   2 H(+) + (+)-dihydromyricetin + NADPH <-> H(+) + (2R,3S,4S)-leucodelphinidin + NADP(+)  (intracellular)
   Genes: MetaCyc_GH0Z_5836_MONOMER
   KEGG R05038

2. leucocyanidin:NADP+ 4-oxidoreductase, EC 1.1.1.219
   H(+) + (2R,3S,4S)-leucocyanidin + NADP(+) <-> 2 H(+) + NADPH + (+)-taxifolin  (intracellular)
   Genes: MetaCyc_GH0Z_5836_MONOMER
   KEGG R03636

3. cis-3,4-leucopelargonidin:NADP+ 4-oxidoreductase, EC 1.1.1.219
   2 H(+) + (+)-dihydrokaempferol + NADPH <-> H(+) + cis-3,4-leucopelargonidin + NADP(+)  (intracellular)
   Genes: MetaCyc_GH0Z_5836_MONOMER
   KEGG R03123